Galactose metabolism in Pseudomonas aeruginosa
Subsystem of Pseudomonas_aeruginosa_UCBPP-PA14_SEED_model (liaochen1988/Source_code_for_Pseudomonas_Metabolomics_Paper), a genome-scale metabolic model of Pseudomonas aeruginosa. It holds 3 reactions and 4 genes.
The model file names no subsystems; reactions are grouped by the subsystem or pathway that their identifiers have in BiGG, VMH, KEGG or MetaCyc, so a group may be only a fragment of its pathway.

- ATP + D-Tagatose 6-phosphate <-> ADP + H+ + D-Tagatose 1,6-biphosphate in the cytosol_0. ATP:D-tagatose-6-phosphate 1-phosphotransferase (EC 2.7.1.11, 2.7.1.144, 2.7.1.56), encoded by fig|287.6656.peg.1502 and unknown gene.
- UDP-glucose <-> UDP-galactose in the cytosol_0. UDPglucose 4-epimerase (EC 5.1.3.2), encoded by fig|287.6656.peg.1941 or fig|287.6656.peg.928.
- 2-Dehydro-3-deoxy-D-galactonate 6-phosphate <-> Pyruvate + Glyceraldehyde3-phosphate in the cytosol_0. 2 dehydro 3 deoxy D galactonate 6 phosphate D glyceraldehyde 3 phosphate lyase pyruvate forming (EC 4.1.2.21, 4.1.2.55), encoded by fig|287.6656.peg.631.

Genes: fig|287.6656.peg.1502, fig|287.6656.peg.1941, fig|287.6656.peg.928, fig|287.6656.peg.631